Degradation of aromatic compounds - Vibrio europaeus
KEGG pathway veu01220
Organism: Vibrio europaeus (Prokaryotes > Bacteria > other Gammaproteobacteria > Vibrio)
Projected from a reference pathway through KEGG orthologs, so not all of it need apply to this organism.
Class: Pathway map

Reactions
  Acetaldehyde => Acetyl-CoA. Acetaldehyde + CoA + NAD+ <=> Acetyl-CoA + NADH + H+ (R00228, EC 1.2.1.10). Catalysed by acetaldehyde dehydrogenase / alcohol dehydrogenase: adhE (IXK98_19400).
  5-Carboxymethyl-2-hydroxymuconate <=> 5-Carboxy-2-oxohept-3-enedioate (R04379, EC 5.3.3.10). Catalysed by 5-carboxymethyl-2-hydroxymuconate isomerase: IXK98_22765.
  2-Carboxy-2,5-dihydro-5-oxofuran-2-acetate => 2-Oxo-2,3-dihydrofuran-5-acetate. 2-Carboxy-2,5-dihydro-5-oxofuran-2-acetate <=> 2-Oxo-2,3-dihydrofuran-5-acetate + CO2 (R03470, EC 4.1.1.44). Catalysed by 4-carboxymuconolactone decarboxylase: IXK98_14955.
  Phenol => 4-Hydroxybenzoate. 4-Hydroxybenzoate <=> Phenol + CO2 (R01238, EC 4.1.1.61). Catalysed by flavin prenyltransferase: IXK98_22280.
  1-Hydroxymethylnaphthalene => 1-Naphthaldehyde. 1-Hydroxymethylnaphthalene + NAD+ <=> 1-Naphthaldehyde + NADH + H+ (R06917, EC 1.1.1.1). Catalysed by S-(hydroxymethyl)glutathione dehydrogenase / alcohol dehydrogenase: IXK98_23180; acetaldehyde dehydrogenase / alcohol dehydrogenase: adhE; alcohol dehydrogenase: yiaY (IXK98_06515).
  (2-Naphthyl)methanol => 2-Naphthaldehyde. (2-Naphthyl)methanol + NAD+ <=> 2-Naphthaldehyde + NADH + H+ (R06927, EC 1.1.1.1). Catalysed by S-(hydroxymethyl)glutathione dehydrogenase / alcohol dehydrogenase: IXK98_23180; acetaldehyde dehydrogenase / alcohol dehydrogenase: adhE; alcohol dehydrogenase: yiaY.
